# De Novo Triacylglycerol Biosynthesis TG(a-25:0/18:0/i-24:0) (SMP0107092, PW108133)

Organism: Rattus norvegicus
Category: Metabolic

## Description
A triglyceride (TG, triacylglycerol, TAG, or triacylglyceride) is an ester derived from glycerol and three fatty acids. Triglycerides are the main constituents of body fat in humans and other animals, as well as vegetable fat. They are also present in the blood to enable the bidirectional transference of adipose fat and blood glucose from the liver, and are a major component of human skin oils (Wikipedia). De novo biosynthesis of triglycerides is also known as the phosphatidic acid pathway, and it is mainly associated with the liver and adipose tissue. All membrane-localized enzymes are coloured dark green in the image. First, dihydroxyacetone phosphate (or glycerone phosphate) from glycolysis is used by the cytosolic enzyme glycerol-3-phosphate dehydrogenase [NAD(+)] to synthesize sn-glycerol 3-phosphate. Second, the mitochondrial outer membrane enzyme glycerol-3-phosphate acyltransferase esterifies an acyl-group to the sn-1 position of sn-glycerol 3-phosphate to form 1-acyl-sn-glycerol 3-phosphate (lysophosphatidic acid or LPA). The next three steps are localized to the endoplasmic reticulum membrane. The enzyme 1-acyl-sn-glycerol-3-phosphate acyltransferase converts LPA into phosphatidic acid (1,2-diacyl-sn-glycerol 3-phosphate) by esterifying an acyl-group to the sn-2 position of the glycerol backbone. Next, magnesium-dependent phosphatidate phosphatase catalyzes the conversion of phosphatidic acid into diacylglycerol. Last, the enzyme diacylglycerol O-acyltransferase synthesizes triacylglycerol from diacylglycerol and a fatty acyl-CoA.

## Reactions and transport
1. NADH + Dihydroxyacetone phosphate + Hydrogen Ion => NAD + Glycerol 3-phosphate; catalyst: Glycerol-3-phosphate dehydrogenase [NAD(+)], cytoplasmic (Gpd1l)
2. Anteisopentacosanoyl-CoA + Glycerol 3-phosphate => Coenzyme A + LPA(a-25:0/0:0); catalyst: Glycerol-3-phosphate acyltransferase 2, mitochondrial (Gpat2)
3. Transport: LPA(a-25:0/0:0) [Mitochondrial Outer Membrane] => LPA(a-25:0/0:0) [Endoplasmic Reticulum Membrane]
4. LPA(a-25:0/0:0) + Stearoyl-CoA => Coenzyme A + PA(a-25:0/18:0); catalyst: 1-acylglycerol-3-phosphate O-acyltransferase 1
5. Water + PA(a-25:0/18:0) => DG(a-25:0/18:0/0:0) + Phosphate; catalyst: Lipin 2
6. Isotetracosanoyl-CoA + DG(a-25:0/18:0/0:0) => Coenzyme A + TG(a-25:0/18:0/i-24:0); catalyst: Diacylglycerol O-acyltransferase (Dgat1)

## Linked pathways
Glycolysis via Dihydroxyacetone phosphate

## Proteins
Glycerol-3-phosphate dehydrogenase [NAD(+)] (Gpd1l, D3ZAP9); Glycerol-3-phosphate acyltransferase 2, mitochondrial (Gpat2, D3ZI76); 1-acylglycerol-3-phosphate O-acyltransferase 1; Lipin 2; Diacylglycerol O-acyltransferase 1 (Dgat1, Q9ERM3)

## Metabolites
Anteisopentacosanoyl-CoA; Coenzyme A; DG(a-25:0/18:0/0:0); Dihydroxyacetone phosphate; Glycerol 3-phosphate; Hydrogen Ion; Isotetracosanoyl-CoA; LPA(a-25:0/0:0); NAD; NADH; PA(a-25:0/18:0); Phosphate; Stearoyl-CoA; TG(a-25:0/18:0/i-24:0); Water